One subsystem of 1_base (AuReMe/MeneVal), a genome-scale metabolic model of an organism or community that the file does not name: 7 reactions and 7 genes.

reaction | equation | compartment | EC | gene rule | PMID
Lipopolysaccharide heptosyltransferase-1 | α-D-Kdo-(2→4)-α-D-Kdo-(2→6)-lipid A (E. coli) + ADP-L-glycero-β-D-manno-heptose -> heptosyl-Kdo2-lipid A + ADP + H+ | cytosol | - | c4447 | -
ADP-heptose--LPS heptosyltransferase II | heptosyl-Kdo2-lipid A + ADP-L-glycero-β-D-manno-heptose -> H+ + (heptosyl)2-Kdo2-lipid A + ADP | cytosol | - | (c4447) or (c4446) | -
RXN0-5120 | UDP-α-D-glucose + (heptosyl)2-Kdo2-lipid A -> H+ + glucosyl-(heptosyl)2-Kdo2-lipid A + UDP | cytosol | - | c4455 | -
RXN0-5121 | glucosyl-(heptosyl)2-Kdo2-lipid A + ATP -> glucosyl-(heptosyl)2-Kdo2-lipid A-phosphate + ADP + H+ | cytosol | - | c4454 | -
RXN0-5122 | glucosyl-(heptosyl)2-Kdo2-lipid A-phosphate + ADP-L-glycero-β-D-manno-heptose -> H+ + glucosyl-(heptosyl)3-Kdo2-lipid A-phosphate + ADP | cytosol | - | c4456 | -
Lipopolysaccharide 1,3-galactosyltransferase | UDP-α-D-glucose + galactosyl-(1→6)-glucosyl-(1→3)-(heptosyl)3-Kdo2-lipid A-bisphosphate -> galactosyl-(glucosyl)2-(heptosyl)3-Kdo2-lipid A-bisphosphate + UDP + H+ | cytosol | - | c4453 | -
Lipopolysaccharide 1,2-glucosyltransferase | UDP-α-D-glucose + galactosyl-(glucosyl)2-(heptosyl)3-Kdo2-lipid A-bisphosphate -> galactosyl-(glucosyl)3-(heptosyl)3-Kdo2-lipid A-bisphosphate + UDP + H+ | cytosol | - | c4452 | -

Genes: c4447, c4446, c4455, c4454, c4456, c4453, c4452

Subsystem: lipid A-core biosynthesis (E. coli K-12)